Pathway: Starch and sucrose metabolism - Paenibacillus sp. Y412MC10
KEGG pathway gym00500
Organism: Paenibacillus sp. Y412MC10 (Prokaryotes > Bacteria > Bacilli > Paenibacillus)
The steps and any description are KEGG's general ones. This genome's genes are matched to them by orthology.
Class: Metabolism > Carbohydrate metabolism

Glycogen biosynthesis, glucose-1P => glycogen/starch (module M00854, complete in this genome)
1) D-Glucose 1-phosphate => UDP-glucose. UTP + D-Glucose 1-phosphate <=> Diphosphate + UDP-glucose (R00289, EC 2.7.7.9). Catalysed by UTP--glucose-1-phosphate uridylyltransferase: GYMC10_5341, GYMC10_5819.
2) UDP-glucose => Amylose. Reaction R00292. No gene is listed for this step.
3) From the substrate of step 1: D-Glucose 1-phosphate => ADP-glucose. ATP + D-Glucose 1-phosphate <=> Diphosphate + ADP-glucose (R00948, EC 2.7.7.27). Catalysed by glucose-1-phosphate adenylyltransferase: GYMC10_1487, GYMC10_1488, GYMC10_2417.
4) ADP-glucose => Amylose. ADP-glucose + Amylose <=> ADP + Amylose (R02421, EC 2.4.1.21). Catalysed by starch synthase: GYMC10_2419.
5) Amylose <=> Starch (R02110, EC 2.4.1.18). Catalysed by 1,4-alpha-glucan branching enzyme: GYMC10_2418.

Glycogen degradation, glycogen => glucose-6P (module M00855, partly present)
1) Starch => D-Glucose 1-phosphate. Starch + Orthophosphate <=> Amylose + D-Glucose 1-phosphate (R02111, EC 2.4.1.1). Catalysed by glycogen phosphorylase: GYMC10_1489; pullulanase: GYMC10_1626, GYMC10_4007.
2) D-Glucose 1-phosphate <=> D-Glucose 6-phosphate (R08639, EC 5.4.2.2). Catalysed by phosphoglucomutase: GYMC10_0581, GYMC10_5894.

Further reactions
D-Glucose => D-Glucose 6-phosphate. ATP + D-Glucose <=> ADP + D-Glucose 6-phosphate (R00299, EC 2.7.1.2). Catalysed by glucokinase: GYMC10_0179, GYMC10_1396, GYMC10_3930.
alpha,alpha-Trehalose => D-Glucose + beta-D-Glucose 1-phosphate. alpha,alpha-Trehalose + Orthophosphate <=> D-Glucose + beta-D-Glucose 1-phosphate (R02727, EC 2.4.1.64). Catalysed by alpha,alpha-trehalose phosphorylase: GYMC10_0477.
beta-D-Glucose 1-phosphate <=> D-Glucose 6-phosphate (R11310, EC 5.4.2.6). Catalysed by beta-phosphoglucomutase: GYMC10_0476, GYMC10_0610.
D-Glucose 6-phosphate <=> D-Fructose 6-phosphate (R00771, EC 5.3.1.9). Catalysed by glucose-6-phosphate isomerase: GYMC10_5209.
alpha,alpha'-Trehalose 6-phosphate => D-Glucose + D-Glucose 6-phosphate. H2O + alpha,alpha'-Trehalose 6-phosphate <=> D-Glucose + D-Glucose 6-phosphate (R00837, EC 3.2.1.93). Catalysed by trehalose-6-phosphate hydrolase: GYMC10_2700.
alpha,alpha-Trehalose => alpha,alpha'-Trehalose 6-phosphate. alpha,alpha-Trehalose + Protein N(pi)-phospho-L-histidine <=> alpha,alpha'-Trehalose 6-phosphate + Protein histidine (R02780, EC 2.7.1.201). Catalysed by sugar PTS system EIIA component: GYMC10_4038; trehalose PTS system EIIBC or EIIBCA component: GYMC10_2701.
Cellobiose => D-Glucose. Cellobiose + H2O <=> 2 D-Glucose (R00306, EC 3.2.1.21). Catalysed by beta-glucosidase: GYMC10_0313, GYMC10_0390, GYMC10_0484, GYMC10_1872, GYMC10_2809, GYMC10_3155, GYMC10_5947.
6-Phospho-beta-D-glucosyl-(1,4)-D-glucose => D-Glucose 6-phosphate + D-Glucose. 6-Phospho-beta-D-glucosyl-(1,4)-D-glucose + H2O <=> D-Glucose + D-Glucose 6-phosphate (R00839, EC 3.2.1.86). Catalysed by 6-phospho-beta-glucosidase: GYMC10_5020, GYMC10_6106.
Cellulose => Cellodextrin. Cellulose + H2O <=> Cellulose + Cellodextrin (R11307, EC 3.2.1.4). Catalysed by endoglucanase: GYMC10_0533, GYMC10_1332.
Cellodextrin => Cellobiose + D-Glucose. Cellodextrin + (n-2) H2O <=> (n-2) D-Glucose + Cellobiose (R02887, EC 3.2.1.21). Catalysed by beta-glucosidase: GYMC10_0313, GYMC10_0390, GYMC10_0484, GYMC10_1872, GYMC10_2809, GYMC10_3155, GYMC10_5947.
Cellodextrin <=> Cellobiose (R11308, EC 3.2.1.4). Catalysed by endoglucanase: GYMC10_0533, GYMC10_1332.
Starch <=> Dextrin + Maltose (R02112, EC 3.2.1.1, 3.2.1.133). Catalysed by alpha-amylase: GYMC10_0612, GYMC10_6058; cyclomaltodextrinase / maltogenic alpha-amylase / neopullulanase: GYMC10_0626, GYMC10_2420.
Maltose => D-Glucose. Maltose + H2O <=> 2 D-Glucose (R00028, EC 3.2.1.20). Catalysed by alpha-glucosidase: GYMC10_0693.
Maltose => D-Glucose + beta-D-Glucose 1-phosphate. Maltose + Orthophosphate <=> D-Glucose + beta-D-Glucose 1-phosphate (R01555, EC 2.4.1.8). Catalysed by maltose phosphorylase: GYMC10_0609.
Maltose => Maltose 6'-phosphate. Protein N(pi)-phospho-L-histidine + Maltose <=> Protein histidine + Maltose 6'-phosphate (R04111, EC 2.7.1.208). Catalysed by sugar PTS system EIIA component: GYMC10_4038.
Starch <=> Cyclomaltodextrin (R11260, EC 2.4.1.19). Catalysed by cyclomaltodextrin glucanotransferase: GYMC10_0953.
Cyclomaltodextrin => Maltodextrin. Cyclomaltodextrin + H2O <=> Maltodextrin (R03122, EC 3.2.1.54). Catalysed by cyclomaltodextrinase / maltogenic alpha-amylase / neopullulanase: GYMC10_0626, GYMC10_2420.
Maltodextrin => Maltose. Maltodextrin + H2O <=> Maltose (R11262, EC 3.2.1.1, 3.2.1.133). Catalysed by alpha-amylase: GYMC10_0612, GYMC10_6058; cyclomaltodextrinase / maltogenic alpha-amylase / neopullulanase: GYMC10_0626, GYMC10_2420.
Sucrose => D-Glucose + D-Fructose. Sucrose + H2O <=> D-Fructose + D-Glucose (R00801, EC 3.2.1.20, 3.2.1.26). Catalysed by alpha-glucosidase: GYMC10_0693; beta-fructofuranosidase: GYMC10_2573, GYMC10_2582, GYMC10_3869.
D-Fructose => D-Fructose 6-phosphate. ATP + D-Fructose <=> ADP + D-Fructose 6-phosphate (R00760, EC 2.7.1.4). Catalysed by fructokinase: GYMC10_2583, GYMC10_4214, GYMC10_5109.
Sucrose => Sucrose 6-phosphate. Sucrose + Protein N(pi)-phospho-L-histidine <=> Sucrose 6-phosphate + Protein histidine (R00811, EC 2.7.1.211). Catalysed by sucrose PTS system EIIBCA or EIIBC component: GYMC10_3868.
Sucrose 6-phosphate => D-Fructose + D-Glucose 6-phosphate. Sucrose 6-phosphate + H2O <=> D-Fructose + D-Glucose 6-phosphate (R03921, EC 3.2.1.26). Catalysed by beta-fructofuranosidase: GYMC10_2573, GYMC10_2582, GYMC10_3869.
Levan <=> Levanbiose (R11311, EC 3.2.1.65). Catalysed by levanase: GYMC10_4213.
beta-D-Glucoside => D-Glucose. beta-D-Glucoside + H2O <=> D-Glucose + ROH (R03527, EC 3.2.1.21). Catalysed by beta-glucosidase: GYMC10_0313, GYMC10_0390, GYMC10_0484, GYMC10_1872, GYMC10_2809, GYMC10_3155, GYMC10_5947.

Modules complete in this genome
Glycogen biosynthesis, glucose-1P => glycogen/starch (M00854)
